iMF721_SMBL3FBC2 (mfondi/CDKL5_recombinant_production), a genome-scale metabolic model of an organism or community that the file does not name: subsystems with one or two reactions
The model file names no subsystems; reactions are grouped by the subsystem or pathway that their identifiers have in BiGG, VMH, KEGG or MetaCyc, so a group may be only a fragment of its pathway.

Carbon fixation in photosynthetic organisms
- D-fructose-6-phosphate + Glyceraldehyde3-phosphate <=> D-Xylulose5-phosphate + D-Erythrose4-phosphate in the cytosol. D-Fructose 6-phosphate:D-glyceraldehyde-3-phosphate glycolaldehyde (EC 2.2.1.1), encoded by PSHA_RS03280.
- Sedoheptulose 1,7-bisphosphate <=> Glycerone-phosphate + D-Erythrose4-phosphate in the cytosol. Sedoheptulose 1,7-bisphosphate D-glyceraldehyde-3-phosphate-lyase (EC 4.1.2.13), encoded by PSHA_RS08555 or (PSHA_RS05440 and PSHA_RS17470) or PSHA_RS02925.

ATP biosynthesis
- ADP [cytosol] + Phosphate [cytosol] + 4 H+ [extracellular] <=> H2O [cytosol] + ATP [cytosol] + 3 H+ [cytosol]. ATP synthase (four protons for one ATP) (EC 3.6.3.14, 7.1.2.2), encoded by PSHA_RS14795 and PSHA_RS14790 and PSHA_RS14785 and PSHA_RS14780 and PSHA_RS14775 and PSHA_RS14770 and PSHA_RS14765 and PSHA_RS14760 and PSHA_RS14755.

long-chain fatty acid activation
- ATP + CoA + H+ + ocdca => PPi + AMP + strcoa in the cytosol. fatty-acid--CoA ligase (octadecanoate) (EC 6.2.1.3), encoded by (PSHA_RS06855 and PSHA_RS17250) or (PSHA_RS10520 and PSHA_RS10530).
- ATP + CoA + H+ + Myristic acid => PPi + AMP + Myristoyl-CoA in the cytosol. fatty-acid--CoA ligase (tetradecanoate) (EC 6.2.1.3), encoded by (PSHA_RS06855 and PSHA_RS17250) or (PSHA_RS10520 and PSHA_RS10530).

Inositol phosphate metabolism
- H2O + Inositol 1-phosphate <=> Phosphate + H+ + L-Inositol in the cytosol. myo-Inositol 1-phosphate phosphahydrolase (EC 3.1.3.25), encoded by PSHA_RS01600 and PSHA_RS01020.
- H2O + Inositol 4-phosphate => Phosphate + H+ + L-Inositol in the cytosol. myo-Inositol 4-phosphate phosphahydrolase (EC 3.1.3.25), encoded by PSHA_RS01600 and PSHA_RS01020.

aerobic respiration I (cytochrome c)
- NADH + H+ + Ubiquinone-8 => NAD + Ubiquinol-8 in the cytosol. NADH dehydrogenase (ubiquinone-8 ) (EC 1.6.5.2, 1.6.5.3, 1.6.5.9), encoded by PSHA_RS15440.
- Succinate + Ubiquinone-8 <=> Fumarate + Ubiquinol-8 in the cytosol. succinate dehydrogenase (irreversible) (EC 1.3.99.1), encoded by PSHA_RS08095 and PSHA_RS08090 and PSHA_RS08085 and PSHA_RS08080.

glycerol-3-phosphate to cytochrome bo oxidase electron transfer
- Glycerol-3-phosphate + Ubiquinone-8 => Glycerone-phosphate + Ubiquinol-8 in the cytosol. glycerol-3-phosphate dehydrogenase (ubiquinone-8) (EC 1.1.5.3, 1.1.99.5), encoded by PSHA_RS00950.
- Glycerol-3-phosphate + 2-Demethylmenaquinone 8 => Glycerone-phosphate + 2-Demethylmenaquinol 8 in the cytosol. glycerol-3-phosphate dehydrogenase (demethylmenaquinone-8) (EC 1.1.5.3, 1.1.99.5), encoded by PSHA_RS00950.

pentose phosphate pathway (oxidative branch) I
- NADP + D-glucose-6-phosphate <=> NADPH + H+ + 6-phospho-D-glucono-1-5-lactone in the cytosol. D-Glucose-6-phosphate:NADP+ 1-oxoreductase (EC 1.1.1.363, 1.1.1.49), encoded by PSHA_RS05655.

superoxide radicals degradation
- 2 O2- <=> O2 + H2O2 in the cytosol. Superoxide:superoxide oxidoreductase (EC 1.15.1.1), encoded by PSHA_RS05995.

Methane metabolism
- D-fructose-1,6-bisphosphate <=> Glycerone-phosphate + Glyceraldehyde3-phosphate in the cytosol. D-Fructose-1,6-bisphosphate D-glyceraldehyde-3-phosphate-lyase (EC 4.1.2.13), encoded by PSHA_RS08555 or (PSHA_RS05440 and PSHA_RS17470) or PSHA_RS02925.
- H2O + D-fructose-1,6-bisphosphate => Phosphate + H+ + D-fructose-6-phosphate in the cytosol. D-Fructose-1,6-bisphosphate 1-phosphohydrolase (EC 3.1.3.11), encoded by PSHA_RS08550 or (PSHA_RS02245 and PSHA_RS17475).

Cyanoamino acid metabolism
- L-Glutamate + L-3-Cyanoalanine <=> H2O + gamma-Glutamyl-beta-cyanoalanine in the cytosol. (5-Glutamyl)-peptide:amino-acid 5-glutamyltransferase (EC 2.3.2.2), encoded by PSHA_RS07690.
- L-Glutamate + 3-Aminopropiononitrile <=> H2O + gamma-Glutamyl-3-aminopropiononitrile in the cytosol. gamma-Glutamyl-beta-aminopropiononitrile amidohydrolase (EC 2.3.2.2), encoded by PSHA_RS12100.

Aminobenzoate degradation
- H2O + 4-Nitrophenyl phosphate => Phosphate + H+ + PNP in the cytosol. 4-Nitrophenyl phosphate phosphohydrolase (EC 3.1.3.1), encoded by PSHA_RS14625 and PSHA_RS14620 and PSHA_RS17240.

Pentose and glucuronate interconversions
- UTP + Glucose-1-phosphate <=> PPi + UDP-glucose in the cytosol. UTP:alpha-D-glucose-1-phosphate uridylyltransferase (EC 2.7.7.9), encoded by PSHA_RS03660.
- H2O + 2 NAD + UDP-glucose <=> 2 NADH + 3 H+ + UDPglucuronate in the cytosol. UDPglucose:NAD+ oxidoreductase (EC 1.1.1.22), encoded by PSHA_RS02155.

Tropane, piperidine and pyridine alkaloid biosynthesis
- 2-Aminoadipate 6-semialdehyde => H2O + H+ + delta1-Piperideine-6-L-carboxylate in the cytosol. 2-Aminoadipate 6-semialdehyde (EC 1.4.1.18), spontaneous (no gene).

L-lysine biosynthesis I
- Pyruvate + L-Aspartate4-semialdehyde => 2 H2O + H+ + Dihydrodipicolinate in the cytosol. L-Aspartate-4-semialdehyde hydro-lyase (adding pyruvate and (EC 4.2.1.52), encoded by PSHA_RS16725 or PSHA_RS00905.

superpathway of chorismate metabolism
- H2O + GTP => Formate + H+ + 7,8-Dihydroneopterin 3'-triphosphate in the cytosol. GTP 7,8-8,9-dihydrolase (EC 3.5.4.16), encoded by PSHA_RS00375 or PSHA_RS02675.
- H+ + 1-4-Dihydroxy-2-naphthoate + Farnesylfarnesylgeraniol => CO2 + PPi + 2-Demethylmenaquinol 8 in the cytosol. 1,4-dihydroxy-2-naphthoate octaprenyltransferase (EC 2.5.1.74), encoded by AUTOCOMPLETION.

D-Alanine metabolism
- L-Alanine <=> D-Alanine in the cytosol. L-Alanine racemase (EC 5.1.1.1), encoded by PSHA_RS12000.
- ATP + 2 D-Alanine <=> ADP + Phosphate + H+ + Ala-Ala in the cytosol. D-AlanineD-Alanine ligase (ADP-forming) (EC 6.3.2.4), encoded by PSHA_RS12320.

superpathway of histidine, purine, and pyrimidine biosynthesis
- S-Dihydroorotate + Ubiquinone-8 => Orotate + Ubiquinol-8 in the cytosol. dihydoorotic acid dehydrogenase (quinone8) (EC 1.3.3.1, 1.3.5.2), encoded by PSHA_RS08180.

Lipid A-core biosynthesis (E. coli K-12)
- ADP-L-glycero-D-manno-heptose + heptosyl-kdo2-lipidA <=> ADP + heptosyl-heptosyl-kdo2-lipidA in the cytosol. heptosyltransferase II (LPS core synthesis) (EC 2.4.1.-), encoded by PSHA_RS11435.

Benzoate degradation
- NADP + (S)-3-Hydroxybutyryl-CoA <=> NADPH + H+ + Acetoacetyl-CoA in the cytosol. (S)-3-Hydroxybutanoyl-CoA:NADP+ oxidoreductase (EC 1.1.1.157), encoded by PSHA_RS01980.

aminopropanol phosphate biosynthesis II
- H+ + L-2-Amino-acetoacetate => CO2 + Aminoacetone in the cytosol. L-2-amino-3-oxobutanoate decarboxylation (spontaneous), spontaneous (no gene).

Starch and sucrose metabolism
- Amylotriose + H2O => D-Glucose + Maltose in the cytosol. Amylomaltase (maltotriose) (EC 2.4.1.25, 2.4.1.8, 3.2.1.20), encoded by GapFill.
- H2O + Maltose <=> 2 D-Glucose in the cytosol. alpha-D-Glucoside glucohydrolase (EC 3.2.1.20), encoded by PSHA_RS06640 or PSHA_RS13970.

Taurine and hypotaurine metabolism
- H+ + L-Cysteate <=> CO2 + Taurine in the cytosol. 3-Sulfoalanine carboxy-lyase (EC 4.1.1.-, 4.1.1.15, 4.1.1.29), encoded by PSHA_RS13010.
- O2 + 2-Oxoglutarate + Taurine => CO2 + Succinate + Sulfite + Aminoacetaldehyde in the cytosol. Taurine, 2-oxoglutarate:O2 oxidoreductase (sulfite-forming) (EC 1.14.11.17), encoded by PSHA_RS10595.

rubber biosynthesis
- Isopentenyldiphosphate + Farnesyldiphosphate <=> PPi + trans,trans,cis-Geranylgeranyl diphosphate in the cytosol. Farnesyl diphosphate:Isopentenyl diphosphate farnesyl transferase (EC 2.5.1.-), encoded by PSHA_RS10040.

glycerol degradation I
- Glycerol [cytosol] <=> Glycerol [extracellular]. glycerol transport in/out via diffusion reversible, encoded by PSHA_RS17490.

ophiobolin F biosynthesis
- Isopentenyldiphosphate + Geranylgeranyl diphosphate <=> PPi + pendp in the cytosol. GGTT (EC 2.5.1.81), encoded by PSHA_RS13075 or PSHA_RS11650.

Biosynthesis of siderophore group nonribosomal peptides
- H2O + Isochorismate => Pyruvate + 2,3-Dihydroxy-2,3-dihydrobenzoate in the cytosol. Isochorismate pyruvate-hydrolase (EC 3.3.2.1), encoded by PSHA_RS16180.
- NAD + 2,3-Dihydroxy-2,3-dihydrobenzoate <=> NADH + H+ + 2,3-Dihydroxybenzoate in the cytosol. 2,3-dihydro-2,3-dihydroxybenzoate:NAD+ oxidoreductase (EC 1.3.1.28), encoded by PSHA_RS04355.

L-valine degradation I
- FAD + Isobutyryl-CoA <=> FADH2 + Methacrylyl-CoA in the cytosol. 2-Methylpropanoyl-CoA:(acceptor) 2,3-oxidoreductase (EC 1.3.99.3), encoded by PSHA_RS07170.

superpathway of (Kdo)2-lipid A biosynthesis
- D-Arabinose5-phosphate <=> D-Ribulose5-phosphate in the cytosol. D-Arabinose-5-phosphate ketol-isomerase (EC 5.3.1.13), encoded by PSHA_RS12535.

Carbon fixation pathways in prokaryotes
- FAD + Succinate <=> Fumarate + FADH2 in the cytosol. Succinate:(acceptor) oxidoreductase (EC 1.3.99.1), encoded by PSHA_RS08095 and PSHA_RS08090 and PSHA_RS08085 and PSHA_RS08080.

pyruvate fermentation to hexanol (engineered)
- NADH + H+ + (2E)-Hexenoyl-CoA => NAD + Hexanoyl-CoA in the cytosol. acyl-CoA dehydrogenase (hexanoyl-CoA) (EC 1.3.99.3), encoded by PSHA_RS16655 or (PSHA_RS04430 and PSHA_RS09640 and PSHA_RS10515) or PSHA_RS09485 or PSHA_RS04325.

(aminomethyl)phosphonate degradation
- H2O + PPi => 2 Phosphate + 2 H+ in the cytosol. Pyrophosphate phosphohydrolase (EC 3.6.1.1), encoded by PSHA_RS02160.

superpathway of phospholipid biosynthesis I (bacteria)
- Glycerol-3-phosphate + strcoa => CoA + 1-octadecanoyl-sn-glycerol 3-phosphate in the cytosol. stearoyl-glycerol-3-phosphate O-acyltransferase (EC 2.3.1.15), encoded by (PSHA_RS08875 and PSHA_RS11360) or PSHA_RS00725.

pyruvate fermentation to propanoate I
- Succinate + Propionyl-CoA <=> Succinyl-CoA + Propionate in the cytosol. Propanoyl-CoA: succinate CoA-transferase (EC 2.8.3.-), encoded by PSHA_RS09895.